1298594.4 (emmamglass/ProbioticsAndWomensHealth): Sulfur metabolism
Organism: Veillonella denticariosi JCM 15641
6 reactions and 8 genes.
The model file names no subsystems; reactions are grouped by the subsystem or pathway that their identifiers have in BiGG, VMH, KEGG or MetaCyc, so a group may be only a fragment of its pathway.
The model names genes by KEGG entries, such as bbgw:UT28_C0001G0682. These are probably homologs, not this organism's own genes.

- H2O + 3-phosphoadenylylsulfate → Phosphate + APS in the cytosol. 3'-Phospho-5'-Adenylyl Sulfate 3'-Phosphohydrolase (EC 3.1.3.7), encoded by bbgw:UT28_C0001G0682 or ccel:CCDG5_2072 or vrm:44547418_00798.
- HCN + H2S2O3 ⇌ Thiocyanate + H+ + Sulfite in the cytosol. thiosulfate:cyanide sulfurtranserase (EC 2.8.1.1), encoded by ipo:Ilyop_2771 or vrm:44547418_01656.
- Alkanesulfonate + O2 + FMNH2 ⇌ H2O + FMN + Sulfite + RCHO in the cytosol. alkanesulfonate, reduced-FMN:oxygen oxidoreductase (EC 1.14.14.5), encoded by pam:PANA_1376.
- 6 H+ + Sulfite + 6 Reducedferredoxin ⇌ 3 H2O + H2S + 6 Oxidizedferredoxin in the cytosol. Sulfite Reductase (Ferredoxin) (EC 1.8.7.1), encoded by vrm:44547418_01744.
- Methyl sulfide + H2O + mql7 ⇌ DMSO + Menaquinol in the cytosol. dimethyl sulfide:menaquinone oxidoreductase (EC 1.8.5.3), encoded by dal:Dalk_4207.
- H2O + Homocysteine → NH3 + H+ + 2-Oxobutyrate + H2S in the cytosol. L-Homocysteine Hydrogen-Sulfide-Lyase (Deaminating; 2-Oxobutanoate-Forming) (EC 4.4.1.2), no gene assigned.